525368.3 (emmamglass/ProbioticsAndWomensHealth): Valine, leucine and isoleucine degradation
Organism: Mycobacterium parascrofulaceum ATCC BAA-614
22 reactions and 138 genes.
The model file names no subsystems; reactions are grouped by the subsystem or pathway that their identifiers have in BiGG, VMH, KEGG or MetaCyc, so a group may be only a fragment of its pathway.
The model names genes by KEGG entries, such as mit:OCO_22300. These are probably homologs, not this organism's own genes.

1. Valine Transaminase (rxn38055_c), EC 2.6.1.42, 2.6.1.6
   L-Valine + 2-Oxoglutarate <=> 3-Methyl-2-oxobutanoate + L-Glutamate  (cytosol)
   Genes: mit:OCO_22300

2. Isoleucine Transaminase (rxn38053_c), EC 2.6.1.42
   L-Isoleucine + 2-Oxoglutarate <=> 3MOP + L-Glutamate  (cytosol)
   Genes: mit:OCO_22300

3. BRANCHED-CHAINAMINOTRANSFERLEU-RXN (rxn38054_c), EC 2.6.1.42, 2.6.1.6, 2.6.1.67
   L-Leucine + 2-Oxoglutarate <=> 4MOP + L-Glutamate  (cytosol)
   Genes: mit:OCO_22300

4. L-3-Amino-isobutanoate:2-oxoglutarate aminotransferase (rxn02926_c), EC 2.6.1.22
   L-3-Amino-isobutyrate + 2-Oxoglutarate <=> L-Glutamate + 3-Oxo-2-methylpropanoate  (cytosol)
   Genes: mav:MAV_3470

5. (S)-Methylmalonate semialdehyde:NAD+ oxidoreductase (rxn32720_c), EC 1.2.1.3
   3-Oxo-2-methylpropanoate + H2O + NAD <=> Methylmalonate + NADH + 2 H+  (cytosol)
   Genes: myn:MyAD_13535 or mft:XA26_02710 or mshg:MSG_00310 or myo:OEM_08170 or mid:MIP_00227 or mia:OCU_17300 or mgro:FZ046_10785 or mir:OCQ_12480 or mav:MAV_1275 or mia:OCU_48610 or myo:OEM_06140 or sld:T261_0279 or myo:OEM_50510 or mpa:MAP_1658

6. 3-methyl-2-oxobutanoate dehydrogenase, 4-Methyl-2-oxopentanoate transforming (rxn35554_c), EC 1.2.4.4
   TPP + H+ + 4MOP <=> 3-Methyl-1-hydroxybutyl-TPP + CO2  (cytosol)
   Genes: app:CAP2UW1_1243 or sfc:Spiaf_2502 or mdu:MDUV_29300 or mrh:MycrhN_0137

7. 3-methyl-2-oxobutanoate dehydrogenase, 3-Methyl-2-oxopentanoate transforming (rxn35553_c), EC 1.2.4.4
   TPP + H+ + 3MOP <=> 2-Methyl-1-hydroxybutyl-TPP + CO2  (cytosol)
   Genes: app:CAP2UW1_1243 or sfc:Spiaf_2502 or mdu:MDUV_29300 or mrh:MycrhN_0137

8. 3-methyl-2-oxobutanoate dehydrogenase (rxn35549_c), EC 1.2.4.4
   TPP + H+ + 3-Methyl-2-oxobutanoate <=> CO2 + 2-Methyl-1-hydroxypropyl-TPP  (cytosol)
   Genes: app:CAP2UW1_1243 or sfc:Spiaf_2502 or mdu:MDUV_29300 or mrh:MycrhN_0137

9. 3-methyl-2-oxobutanoate dehydrogenase, 2-Methyl-1-hydroxypropyl-ThPP transforming (rxn35551_c), EC 1.2.4.4
   2-Methyl-1-hydroxypropyl-TPP + Lipoamide <=> TPP + S-(2-Methylpropionyl)-dihydrolipoamide  (cytosol)
   Genes: app:CAP2UW1_1243 or sfc:Spiaf_2502 or mdu:MDUV_29300 or mrh:MycrhN_0137

10. (S)-3-Hydroxyisobutyryl-CoA hydro-lyase (rxn02949_c), EC 4.2.1.17
   Methacrylyl-CoA + H2O <=> (S)-3-Hydroxyisobutyryl-CoA  (cytosol)
   Genes: sdf:ACG33_12435 or mcb:Mycch_5592 or dex:HWD60_13890 or mit:OCO_35170 or mpa:MAP_3949c or mmm:W7S_16850 or mchi:AN480_18040 or myo:OEM_08600 or myo:OEM_11110 or mcz:BN45_60020 or mcht:MCHIJ_42380 or mit:OCO_09560 or nca:Noca_0802 or mchi:AN480_14590 or mmal:CKJ54_05360 or dih:G7047_23800 or mmal:CKJ54_02520 or mav:MAV_0247 or mit:OCO_16500 or mav:MAV_4499 or mmal:CKJ54_07475 or mit:OCO_31590 or mxe:MYXE_24720 or mkn:MKAN_09340 or mxe:MYXE_40140 or mav:MAV_4951 or mavi:RC58_16325 or mid:MIP_00251 or mhad:B586_03625 or mao:MAP4_4227 or mhas:MHAS_00736 or mpa:MAP_0683 or mav:MAV_1283 or mmal:CKJ54_17920 or mit:OCO_28130 or mchi:AN480_04935 or mfj:MFLOJ_05350 or mit:OCO_27820 or mfj:MFLOJ_41210

11. Unsaturated Acyl-Coa Hydratase (rxn37861_c), EC 4.2.1.17
   2-methyl-3-hydroxy-butyryl-CoA <=> Tiglyl-CoA + H2O  (cytosol)
   Genes: sdf:ACG33_12435 or mcb:Mycch_5592 or dex:HWD60_13890 or mit:OCO_35170 or mpa:MAP_3949c or mmm:W7S_16850 or mchi:AN480_18040 or myo:OEM_08600 or myo:OEM_11110 or mcz:BN45_60020 or mcht:MCHIJ_42380 or mit:OCO_09560 or nca:Noca_0802 or mchi:AN480_14590 or mmal:CKJ54_05360 or dih:G7047_23800 or mmal:CKJ54_02520 or mav:MAV_0247 or mit:OCO_16500 or mav:MAV_4499 or mmal:CKJ54_07475 or mit:OCO_31590 or mxe:MYXE_24720 or mkn:MKAN_09340 or mxe:MYXE_40140 or mav:MAV_4951 or mavi:RC58_16325 or mid:MIP_00251 or mhad:B586_03625 or mao:MAP4_4227 or mhas:MHAS_00736 or mpa:MAP_0683 or mav:MAV_1283 or mmal:CKJ54_17920 or mit:OCO_28130 or mchi:AN480_04935 or mfj:MFLOJ_05350 or mit:OCO_27820 or mfj:MFLOJ_41210

12. Isovaleryl-Coa Dehydrogenase (rxn27956_c), EC 1.3.8.4, 1.3.99.10, 1.3.99.3
   Isovaleryl-CoA + FAD <=> FADH2 + Dimethylacryloyl-CoA  (cytosol)
   Genes: fre:Franean1_4497 or gor:KTR9_2786 or mpa:MAP_3122 or mmal:CKJ54_18420 or psey:GU243_03785 or mpa:MAP_3539c or psee:FRP1_20730 or mit:OCO_23360 or eke:EK0264_09235 or rpc:RPC_2197 or reh:H16_B0722 or mchi:AN480_01155 or fal:FRAAL2621 or mshg:MSG_00424 or mmal:CKJ54_00695 or mkr:MKOR_06200 or pseq:AD006_28220 or rca:Rcas_1889 or mmae:MMARE11_51300 or rha:RHA1_ro10306 or brk:CWS35_35550 or rpa:RPA1709 or mir:OCQ_00320 or mav:MAV_1091 or mtuc:J113_21320 or myo:OEM_p100200 or mshg:MSG_00313 or mit:OCO_23320 or mcb:Mycch_5593 or mav:MAV_4019 or dit:C3V38_08715 or rin:ACS15_4403 or mpa:MAP_0723 or rpa:RPA1710 or cuh:BJN34_31060 or rpt:Rpal_1908 or mmal:CKJ54_13035 or rpa:RPA1708 or mmi:MMAR_3982 or rpx:Rpdx1_4212 or rpa:RPA4798

13. Enoyl-Coa Hydratase, 3-Hydroxyisovaleryl-Coa Forming (rxn35541_c), EC 4.2.1.17
   Dimethylacryloyl-CoA + H2O <=> 3-Hydroxyisovaleryl-CoA  (cytosol)
   Genes: sdf:ACG33_12435 or mcb:Mycch_5592 or dex:HWD60_13890 or mit:OCO_35170 or mpa:MAP_3949c or mmm:W7S_16850 or mchi:AN480_18040 or myo:OEM_08600 or myo:OEM_11110 or mcz:BN45_60020 or mcht:MCHIJ_42380 or mit:OCO_09560 or nca:Noca_0802 or mchi:AN480_14590 or mmal:CKJ54_05360 or dih:G7047_23800 or mmal:CKJ54_02520 or mav:MAV_0247 or mit:OCO_16500 or mav:MAV_4499 or mmal:CKJ54_07475 or mit:OCO_31590 or mxe:MYXE_24720 or mkn:MKAN_09340 or mxe:MYXE_40140 or mav:MAV_4951 or mavi:RC58_16325 or mid:MIP_00251 or mhad:B586_03625 or mao:MAP4_4227 or mhas:MHAS_00736 or mpa:MAP_0683 or mav:MAV_1283 or mmal:CKJ54_17920 or mit:OCO_28130 or mchi:AN480_04935 or mfj:MFLOJ_05350 or mit:OCO_27820 or mfj:MFLOJ_41210

14. Beta-Methylcrotonyl-Coa Carboxylase (rxn27997_c), EC 6.4.1.4
   ATP + H2CO3 + Dimethylacryloyl-CoA => 3-Methylglutaconyl-CoA + ADP + Phosphate + H+  (cytosol)
   Genes: mfj:MFLOJ_51810 or pbf:CFX0092_A2467

15. Methylglutaconyl-Coa Hydratase (rxn27998_c), EC 4.2.1.18
   HMG-CoA <=> H2O + 3-Methylglutaconyl-CoA  (cytosol)

16. Methylmalonyl-Coa Epimerase (rxn01996_c), EC 5.1.99.1
   L-methylmalonyl-CoA <=> D-methylmalonyl-CoA  (cytosol)
   Genes: ccup:BKK81_19465 or mpa:MAP_2437

17. (R)-Methylmalonyl-Coa Coa-Carbonylmutase (rxn20202_c), EC 5.4.99.2
   L-methylmalonyl-CoA <=> Succinyl-CoA  (cytosol)
   Genes: mpa:MAP_1226 or mit:OCO_07090 or mir:OCQ_31930 or lis:LIL_20263 or mit:OCO_07080

18. 3-Hydroxy-2-methylpropanoate:NAD+ oxidoreductase (rxn35544_c), EC 1.1.1.31, 1.1.1.35
   (2R)-3-hydroxy-2-methylpropanoate + NAD <=> NADH + H+ + (2S)-2-methyl-3-oxopropanoate  (cytosol)
   Genes: mcb:Mycch_0903 or myo:OEM_07900 or myo:OEM_08600 or blut:EW640_11700 or mit:OCO_43090 or noh:G5V57_25650 or bpm:BURPS1710b_0030 or mit:OCO_07830 or mpa:MAP_0604

19. Methylmalonate-Semialdehyde Dehydrogenase (Acylating) (rxn35548_c), EC 1.2.1.27
   (2S)-2-methyl-3-oxopropanoate + NAD + CoA <=> NADH + CO2 + Propionyl-CoA  (cytosol)
   Genes: sxi:SXIM_17370 or mit:OCO_43070

20. Acetyl-Coa C-Acyltransferase (rxn33120_c), EC 2.3.1.16, 2.3.1.9
   2-Methylacetoacetyl-CoA + CoA <=> Acetyl-CoA + Propionyl-CoA  (cytosol)
   Genes: mpa:MAP_2060c or mia:OCU_11800 or mit:OCO_07240 or mav:MAV_3681 or mcb:Mycch_5590 or mav:MAV_4185 or mshg:MSG_04280 or tsv:DSM104635_03035

21. Propionyl-Coa Carboxylase (rxn20619_c), EC 6.4.1.3
   ATP + Propionyl-CoA + H2CO3 => ADP + Phosphate + H+ + D-methylmalonyl-CoA  (cytosol)
   Genes: cdh:CDB402_2049 or mit:OCO_23190 or mmal:CKJ54_19645 or mmm:W7S_07365 or mkn:MKAN_08890 or rbm:TEF_07015 or mchi:AN480_21635 or mmal:CKJ54_09715

22. (2S,3S)-3-hydroxy-2-methylbutanoyl-CoA:NAD+ oxidoreductase (rxn35545_c), EC 1.1.1.178, 1.1.1.35
   NAD + 2-methyl-3-hydroxy-butyryl-CoA <=> NADH + H+ + 2-Methylacetoacetyl-CoA  (cytosol)
   Genes: myo:OEM_08600 or sale:EPH95_16455 or gpb:HDN1F_11030 or adi:B5T_03344